Pathway: Biosynthesis of secondary metabolites - Isoptericola variabilis (part 1 of 2)
KEGG pathway iva01110
Organism: Isoptericola variabilis (Prokaryotes > Bacteria > Actinomycetota > Isoptericola)
The steps and any description are KEGG's general ones. This genome's genes are matched to them by orthology.
Class: Pathway map

Valine/isoleucine biosynthesis, pyruvate => valine / 2-oxobutanoate => isoleucine (module M00019, complete in this genome):
(1) Pyruvate <=> (S)-2-Acetolactate. (S)-2-Acetolactate + CO2 <=> 2 Pyruvate (R00226, EC 2.2.1.6). Catalysed by acetolactate synthase I/II/III large subunit: Isova_2183; acetolactate synthase I/III small subunit: Isova_2182.
(2) (S)-2-Acetolactate <=> 3-Hydroxy-3-methyl-2-oxobutanoic acid (R05071, EC 1.1.1.86). Catalysed by ketol-acid reductoisomerase: Isova_2181.
(3) 3-Hydroxy-3-methyl-2-oxobutanoic acid <=> (R)-2,3-Dihydroxy-3-methylbutanoate. (R)-2,3-Dihydroxy-3-methylbutanoate + NADP+ <=> 3-Hydroxy-3-methyl-2-oxobutanoic acid + NADPH + H+ (R04440, EC 1.1.1.86). Catalysed by ketol-acid reductoisomerase: Isova_2181.
* Alternative to steps 2-3: (S)-2-Acetolactate => (R)-2,3-Dihydroxy-3-methylbutanoate. (R)-2,3-Dihydroxy-3-methylbutanoate + NADP+ <=> (S)-2-Acetolactate + NADPH + H+ (R04439, EC 1.1.1.86). Catalysed by ketol-acid reductoisomerase: Isova_2181.
(4) (R)-2,3-Dihydroxy-3-methylbutanoate <=> 3-Methyl-2-oxobutanoic acid. (R)-2,3-Dihydroxy-3-methylbutanoate <=> 3-Methyl-2-oxobutanoic acid + H2O (R04441, EC 4.2.1.9). Catalysed by dihydroxy-acid dehydratase: Isova_2187, Isova_2188.
(5) 3-Methyl-2-oxobutanoic acid <=> L-Valine. L-Valine + 2-Oxoglutarate <=> 3-Methyl-2-oxobutanoic acid + L-Glutamate (R01214, EC 2.6.1.42). Catalysed by branched-chain amino acid aminotransferase: Isova_1738, Isova_2177.
(6) New starting compound: 2-Oxobutanoate <=> (S)-2-Aceto-2-hydroxybutanoate. Pyruvate + 2-Oxobutanoate <=> (S)-2-Aceto-2-hydroxybutanoate + CO2 (R08648, EC 2.2.1.6). Catalysed by acetolactate synthase I/II/III large subunit: Isova_2183; acetolactate synthase I/III small subunit: Isova_2182.
(7) (S)-2-Aceto-2-hydroxybutanoate <=> (R)-3-Hydroxy-3-methyl-2-oxopentanoate (R05069, EC 1.1.1.86). Catalysed by ketol-acid reductoisomerase: Isova_2181.
(8) (R)-3-Hydroxy-3-methyl-2-oxopentanoate <=> (R)-2,3-Dihydroxy-3-methylpentanoate. (R)-2,3-Dihydroxy-3-methylpentanoate + NADP+ <=> (R)-3-Hydroxy-3-methyl-2-oxopentanoate + NADPH + H+ (R05068, EC 1.1.1.86). Catalysed by ketol-acid reductoisomerase: Isova_2181.
(9) (R)-2,3-Dihydroxy-3-methylpentanoate <=> (S)-3-Methyl-2-oxopentanoic acid. (R)-2,3-Dihydroxy-3-methylpentanoate <=> (S)-3-Methyl-2-oxopentanoic acid + H2O (R05070, EC 4.2.1.9). Catalysed by dihydroxy-acid dehydratase: Isova_2187, Isova_2188.
(10) (S)-3-Methyl-2-oxopentanoic acid <=> L-Isoleucine. L-Isoleucine + 2-Oxoglutarate <=> (S)-3-Methyl-2-oxopentanoic acid + L-Glutamate (R02199, EC 2.6.1.42). Catalysed by branched-chain amino acid aminotransferase: Isova_1738, Isova_2177.

Histidine biosynthesis, PRPP => histidine (module M00026, complete in this genome):
(1) 5-Phospho-alpha-D-ribose 1-diphosphate <=> 1-(5-Phospho-D-ribosyl)-ATP. 1-(5-Phospho-D-ribosyl)-ATP + Diphosphate <=> ATP + 5-Phospho-alpha-D-ribose 1-diphosphate (R01071, EC 2.4.2.17). Catalysed by ATP phosphoribosyltransferase: Isova_1588.
(2) 1-(5-Phospho-D-ribosyl)-ATP <=> Phosphoribosyl-AMP. 1-(5-Phospho-D-ribosyl)-ATP + H2O <=> Phosphoribosyl-AMP + Diphosphate (R04035, EC 3.6.1.31). Catalysed by phosphoribosyl-ATP pyrophosphohydrolase: Isova_1589.
(3) Phosphoribosyl-AMP <=> 5-(5-Phospho-D-ribosylaminoformimino)-1-(5-phosphoribosyl)-imidazole-4-carboxamide. Phosphoribosyl-AMP + H2O <=> 5-(5-Phospho-D-ribosylaminoformimino)-1-(5-phosphoribosyl)-imidazole-4-carboxamide (R04037, EC 3.5.4.19). Catalysed by phosphoribosyl-AMP cyclohydrolase: Isova_1456.
(4) 5-(5-Phospho-D-ribosylaminoformimino)-1-(5-phosphoribosyl)-imidazole-4-carboxamide <=> N-(5'-Phospho-D-1'-ribulosylformimino)-5-amino-1-(5''-phospho-D-ribosyl)-4-imidazolecarboxamide (R04640, EC 5.3.1.16). Catalysed by phosphoribosyl isomerase A: Isova_1318.
(5) N-(5'-Phospho-D-1'-ribulosylformimino)-5-amino-1-(5''-phospho-D-ribosyl)-4-imidazolecarboxamide <=> D-erythro-1-(Imidazol-4-yl)glycerol 3-phosphate. N-(5'-Phospho-D-1'-ribulosylformimino)-5-amino-1-(5''-phospho-D-ribosyl)-4-imidazolecarboxamide + L-Glutamine <=> D-erythro-1-(Imidazol-4-yl)glycerol 3-phosphate + 1-(5'-Phosphoribosyl)-5-amino-4-imidazolecarboxamide + L-Glutamate (R04558, EC 4.3.2.10). Catalysed by imidazole glycerol-phosphate synthase subunit HisF: Isova_1453; imidazole glycerol-phosphate synthase subunit HisH: Isova_1317.
(6) D-erythro-1-(Imidazol-4-yl)glycerol 3-phosphate <=> 3-(Imidazol-4-yl)-2-oxopropyl phosphate. D-erythro-1-(Imidazol-4-yl)glycerol 3-phosphate <=> 3-(Imidazol-4-yl)-2-oxopropyl phosphate + H2O (R03457, EC 4.2.1.19). Catalysed by imidazoleglycerol-phosphate dehydratase: Isova_1315.
(7) 3-(Imidazol-4-yl)-2-oxopropyl phosphate <=> L-Histidinol phosphate. L-Histidinol phosphate + 2-Oxoglutarate <=> 3-(Imidazol-4-yl)-2-oxopropyl phosphate + L-Glutamate (R03243, EC 2.6.1.9). Catalysed by histidinol-phosphate aminotransferase: Isova_0244, Isova_1314.
(8) L-Histidinol phosphate <=> L-Histidinol. L-Histidinol phosphate + H2O <=> L-Histidinol + Orthophosphate (R03013, EC 3.1.3.15). Catalysed by histidinol-phosphatase: Isova_2342.
(9) L-Histidinol <=> L-Histidinal. L-Histidinol + NAD+ <=> L-Histidinal + NADH + H+ (R03012, EC 1.1.1.23). Catalysed by histidinol dehydrogenase: Isova_1308.
(10) L-Histidinal <=> L-Histidine. L-Histidinal + H2O + NAD+ <=> L-Histidine + NADH + H+ (R01163, EC 1.1.1.23). Catalysed by histidinol dehydrogenase: Isova_1308.

C5 isoprenoid biosynthesis, non-mevalonate pathway (module M00096, complete in this genome):
(1) D-Glyceraldehyde 3-phosphate + Pyruvate <=> 1-Deoxy-D-xylulose 5-phosphate. Pyruvate + D-Glyceraldehyde 3-phosphate <=> 1-Deoxy-D-xylulose 5-phosphate + CO2 (R05636, EC 2.2.1.7). Catalysed by 1-deoxy-D-xylulose-5-phosphate synthase: Isova_1764.
(2) 1-Deoxy-D-xylulose 5-phosphate <=> 2-C-Methyl-D-erythritol 4-phosphate. 2-C-Methyl-D-erythritol 4-phosphate + NADP+ <=> 1-Deoxy-D-xylulose 5-phosphate + NADPH + H+ (R05688, EC 1.1.1.267). Catalysed by 1-deoxy-D-xylulose-5-phosphate reductoisomerase: Isova_1209.
(3) 2-C-Methyl-D-erythritol 4-phosphate <=> 4-(Cytidine 5'-diphospho)-2-C-methyl-D-erythritol. 2-C-Methyl-D-erythritol 4-phosphate + CTP <=> 4-(Cytidine 5'-diphospho)-2-C-methyl-D-erythritol + Diphosphate (R05633, EC 2.7.7.60). Catalysed by 2-C-methyl-D-erythritol 4-phosphate cytidylyltransferase: Isova_2627.
(4) 4-(Cytidine 5'-diphospho)-2-C-methyl-D-erythritol <=> 2-Phospho-4-(cytidine 5'-diphospho)-2-C-methyl-D-erythritol. 4-(Cytidine 5'-diphospho)-2-C-methyl-D-erythritol + ATP <=> 2-Phospho-4-(cytidine 5'-diphospho)-2-C-methyl-D-erythritol + ADP (R05634, EC 2.7.1.148). Catalysed by 4-diphosphocytidyl-2-C-methyl-D-erythritol kinase: Isova_2515.
(5) 2-Phospho-4-(cytidine 5'-diphospho)-2-C-methyl-D-erythritol <=> 2-C-Methyl-D-erythritol 2,4-cyclodiphosphate. 2-Phospho-4-(cytidine 5'-diphospho)-2-C-methyl-D-erythritol <=> 2-C-Methyl-D-erythritol 2,4-cyclodiphosphate + CMP (R05637, EC 4.6.1.12). Catalysed by 2-C-methyl-D-erythritol 2,4-cyclodiphosphate synthase: Isova_2626.
(6) 2-C-Methyl-D-erythritol 2,4-cyclodiphosphate <=> 1-Hydroxy-2-methyl-2-butenyl 4-diphosphate. 2-C-Methyl-D-erythritol 2,4-cyclodiphosphate + 2 Reduced ferredoxin <=> 1-Hydroxy-2-methyl-2-butenyl 4-diphosphate + H2O + 2 Oxidized ferredoxin (R08689, EC 1.17.7.1). Catalysed by (E)-4-hydroxy-3-methylbut-2-enyl-diphosphate synthase: Isova_1211. Alternatively: 1-Hydroxy-2-methyl-2-butenyl 4-diphosphate + H2O + Oxidized flavodoxin <=> 2-C-Methyl-D-erythritol 2,4-cyclodiphosphate + Reduced flavodoxin (R10859, EC 1.17.7.3). Catalysed by (E)-4-hydroxy-3-methylbut-2-enyl-diphosphate synthase: Isova_1211.
(7) 1-Hydroxy-2-methyl-2-butenyl 4-diphosphate <=> Isopentenyl diphosphate. 1-Hydroxy-2-methyl-2-butenyl 4-diphosphate + 2 Reduced ferredoxin + 2 H+ <=> Isopentenyl diphosphate + 2 Oxidized ferredoxin + H2O (R05884, EC 1.17.7.4). Catalysed by 4-hydroxy-3-methylbut-2-en-1-yl diphosphate reductase: Isova_0909.
(8) Isopentenyl diphosphate <=> Dimethylallyl diphosphate (R01123, EC 5.3.3.2). Catalysed by isopentenyl-diphosphate Delta-isomerase: Isova_2884.

Siroheme biosynthesis, glutamyl-tRNA => siroheme (module M00846, complete in this genome):
(1) L-Glutamyl-tRNA(Glu) <=> (S)-4-Amino-5-oxopentanoate. L-Glutamyl-tRNA(Glu) + NADPH + H+ <=> (S)-4-Amino-5-oxopentanoate + tRNA(Glu) + NADP+ (R04109, EC 1.2.1.70). Catalysed by glutamyl-tRNA reductase: Isova_2857.
(2) (S)-4-Amino-5-oxopentanoate <=> 5-Aminolevulinate. 5-Aminolevulinate <=> (S)-4-Amino-5-oxopentanoate (R02272, EC 5.4.3.8). Catalysed by glutamate-1-semialdehyde 2,1-aminomutase: Isova_2863.
(3) 5-Aminolevulinate <=> Porphobilinogen. 2 5-Aminolevulinate <=> Porphobilinogen + 2 H2O (R00036, EC 4.2.1.24). Catalysed by porphobilinogen synthase: Isova_2862.
(4) Porphobilinogen <=> Hydroxymethylbilane. 4 Porphobilinogen + H2O <=> Hydroxymethylbilane + 4 Ammonia (R00084, EC 2.5.1.61). Catalysed by hydroxymethylbilane synthase: Isova_2860.
(5) Hydroxymethylbilane <=> Uroporphyrinogen III. Hydroxymethylbilane <=> Uroporphyrinogen III + H2O (R03165, EC 4.2.1.75). Catalysed by uroporphyrinogen-III synthase: Isova_2224, Isova_2861.
(6) Uroporphyrinogen III <=> Precorrin 2. 2 S-Adenosyl-L-methionine + Uroporphyrinogen III <=> 2 S-Adenosyl-L-homocysteine + Precorrin 2 (R03194, EC 2.1.1.107). Catalysed by uroporphyrin-III C-methyltransferase / precorrin-2 dehydrogenase / sirohydrochlorin ferrochelatase: Isova_0749; uroporphyrin-III C-methyltransferase: Isova_2225.
(7) Precorrin 2 <=> Sirohydrochlorin. Precorrin 2 + NAD+ <=> Sirohydrochlorin + NADH + H+ (R03947, EC 1.3.1.76). Catalysed by uroporphyrin-III C-methyltransferase / precorrin-2 dehydrogenase / sirohydrochlorin ferrochelatase: Isova_0749.
(8) Sirohydrochlorin <=> Siroheme. Siroheme + 2 H+ <=> Fe2+ + Sirohydrochlorin (R02864, EC 4.99.1.4). Catalysed by uroporphyrin-III C-methyltransferase / precorrin-2 dehydrogenase / sirohydrochlorin ferrochelatase: Isova_0749.

Glyoxylate cycle (module M00012, complete in this genome):
(1) Acetyl-CoA + Oxaloacetate <=> Citrate. Citrate + CoA <=> Acetyl-CoA + H2O + Oxaloacetate (R00351, EC 2.3.3.1, 2.3.3.5). Catalysed by citrate synthase: Isova_0942; 2-methylcitrate synthase: Isova_2322.
(2) Citrate <=> cis-Aconitate. Citrate <=> cis-Aconitate + H2O (R01325, EC 4.2.1.3). Catalysed by aconitate hydratase: Isova_1774.
(3) cis-Aconitate <=> Isocitrate. Isocitrate <=> cis-Aconitate + H2O (R01900, EC 4.2.1.3). Catalysed by aconitate hydratase: Isova_1774.
(4) Isocitrate <=> Glyoxylate. Isocitrate <=> Succinate + Glyoxylate (R00479, EC 4.1.3.1). Catalysed by isocitrate/methylisocitrate lyase: Isova_0887.
(5) Acetyl-CoA + Glyoxylate <=> (S)-Malate. (S)-Malate + CoA <=> Acetyl-CoA + H2O + Glyoxylate (R00472, EC 2.3.3.9). Catalysed by malate synthase: Isova_0886.
(6) (S)-Malate <=> Oxaloacetate. (S)-Malate + NAD+ <=> Oxaloacetate + NADH + H+ (R00342, EC 1.1.1.37). Catalysed by malate dehydrogenase: Isova_0054, Isova_0771.

Threonine biosynthesis, aspartate => homoserine => threonine (module M00018, complete in this genome):
(1) L-Aspartate <=> 4-Phospho-L-aspartate. ATP + L-Aspartate <=> ADP + 4-Phospho-L-aspartate (R00480, EC 2.7.2.4). Catalysed by aspartate kinase: Isova_2719.
(2) 4-Phospho-L-aspartate <=> L-Aspartate 4-semialdehyde. L-Aspartate 4-semialdehyde + Orthophosphate + NADP+ <=> 4-Phospho-L-aspartate + NADPH + H+ (R02291, EC 1.2.1.11). Catalysed by aspartate-semialdehyde dehydrogenase: Isova_2718.
(3) L-Aspartate 4-semialdehyde <=> L-Homoserine. L-Homoserine + NAD+ <=> L-Aspartate 4-semialdehyde + NADH + H+ (R01773, EC 1.1.1.3). Catalysed by homoserine dehydrogenase: Isova_2316. Alternatively: L-Homoserine + NADP+ <=> L-Aspartate 4-semialdehyde + NADPH + H+ (R01775, EC 1.1.1.3). Catalysed by homoserine dehydrogenase: Isova_2316.
(4) L-Homoserine <=> O-Phospho-L-homoserine. ATP + L-Homoserine <=> ADP + O-Phospho-L-homoserine (R01771, EC 2.7.1.39). Catalysed by homoserine kinase: Isova_2314.
(5) O-Phospho-L-homoserine <=> L-Threonine. O-Phospho-L-homoserine + H2O <=> L-Threonine + Orthophosphate (R01466, EC 4.2.3.1). Catalysed by threonine synthase: Isova_2315.

Ornithine-ammonia cycle (module M00978, complete in this genome):
(1) Ammonia <=> L-Glutamine. ATP + L-Glutamate + Ammonia <=> ADP + Orthophosphate + L-Glutamine (R00253, EC 6.3.1.2). Catalysed by glutamine synthetase: Isova_1863, Isova_1867.
(2) L-Glutamine <=> Carbamoyl phosphate. 2 ATP + L-Glutamine + HCO3- + H2O <=> 2 ADP + Orthophosphate + L-Glutamate + Carbamoyl phosphate (R00575, EC 6.3.5.5). Catalysed by carbamoyl-phosphate synthase large subunit: Isova_1605; carbamoyl-phosphate synthase small subunit: Isova_1606.
(3) Carbamoyl phosphate <=> L-Citrulline. Carbamoyl phosphate + L-Ornithine <=> Orthophosphate + L-Citrulline (R01398, EC 2.1.3.3). Catalysed by ornithine carbamoyltransferase: Isova_1343.
(4) L-Citrulline <=> N-(L-Arginino)succinate. ATP + L-Citrulline + L-Aspartate <=> AMP + Diphosphate + N-(L-Arginino)succinate (R01954, EC 6.3.4.5). Catalysed by argininosuccinate synthase: Isova_1345.
(5) N-(L-Arginino)succinate <=> L-Arginine. N-(L-Arginino)succinate <=> Fumarate + L-Arginine (R01086, EC 4.3.2.1). Catalysed by argininosuccinate lyase: Isova_1346.
(6) L-Arginine <=> CO2 + Ammonia. L-Arginine + 2 H2O <=> L-Ornithine + CO2 + 2 Ammonia (R13308, EC 3.5.3.27). Catalysed by arginine dihydrolase: Isova_2938.

Pantothenate biosynthesis, valine/L-aspartate => pantothenate (module M00119, complete in this genome):
(1) L-Valine <=> 3-Methyl-2-oxobutanoic acid. Reaction R01214 (Isova_1738, Isova_2177), as in step 5 of module M00019.
(2) 3-Methyl-2-oxobutanoic acid <=> 2-Dehydropantoate. 5,10-Methylenetetrahydrofolate + 3-Methyl-2-oxobutanoic acid + H2O <=> Tetrahydrofolate + 2-Dehydropantoate (R01226, EC 2.1.2.11). Catalysed by 3-methyl-2-oxobutanoate hydroxymethyltransferase: Isova_1868.
(3) 2-Dehydropantoate <=> (R)-Pantoate. (R)-Pantoate + NADP+ <=> 2-Dehydropantoate + NADPH + H+ (R02472, EC 1.1.1.169). Catalysed by 2-dehydropantoate 2-reductase: Isova_2024.
(4) New starting compound: L-Aspartate <=> beta-Alanine. L-Aspartate <=> beta-Alanine + CO2 (R00489, EC 4.1.1.11). Catalysed by aspartate 1-decarboxylase: Isova_2647.
(5) (R)-Pantoate + beta-Alanine <=> Pantothenate. ATP + (R)-Pantoate + beta-Alanine <=> AMP + Diphosphate + Pantothenate (R02473, EC 6.3.2.1). Catalysed by pantoate--beta-alanine ligase: Isova_2648.

Leucine biosynthesis, 2-oxoisovalerate => 2-oxoisocaproate (module M00432, complete in this genome):
(1) 3-Methyl-2-oxobutanoic acid + Acetyl-CoA <=> alpha-Isopropylmalate. alpha-Isopropylmalate + CoA <=> Acetyl-CoA + 3-Methyl-2-oxobutanoic acid + H2O (R01213, EC 2.3.3.13). Catalysed by 2-isopropylmalate synthase: Isova_1970, Isova_2165.
(2) alpha-Isopropylmalate <=> (2R,3S)-3-Isopropylmalate. alpha-Isopropylmalate <=> 2-Isopropylmaleate + H2O (R03968, EC 4.2.1.33). Catalysed by 3-isopropylmalate/(R)-2-methylmalate dehydratase large subunit: Isova_2138; 3-isopropylmalate/(R)-2-methylmalate dehydratase small subunit: Isova_2137. Then: (2R,3S)-3-Isopropylmalate <=> 2-Isopropylmaleate + H2O (R04001, EC 4.2.1.33). Catalysed by 3-isopropylmalate/(R)-2-methylmalate dehydratase large subunit: Isova_2138; 3-isopropylmalate/(R)-2-methylmalate dehydratase small subunit: Isova_2137.
(3) (2R,3S)-3-Isopropylmalate => 4-Methyl-2-oxopentanoate. (2R,3S)-3-Isopropylmalate + NAD+ <=> (2S)-2-Isopropyl-3-oxosuccinate + NADH + H+ (R04426, EC 1.1.1.85). Catalysed by 3-isopropylmalate dehydrogenase: Isova_2178. Then: 4-Methyl-2-oxopentanoate + CO2 <=> (2S)-2-Isopropyl-3-oxosuccinate (R01652). Non-enzymatic.

dTDP-L-Rha biosynthesis, Glc-1P => dTDP-L-Rha (module M00793, complete in this genome):
(1) D-Glucose 1-phosphate <=> dTDP-glucose. dTTP + D-Glucose 1-phosphate <=> Diphosphate + dTDP-glucose (R02328, EC 2.7.7.24). Catalysed by glucose-1-phosphate thymidylyltransferase: Isova_2396.
(2) dTDP-glucose <=> dTDP-4-oxo-6-deoxy-D-glucose. dTDP-glucose <=> dTDP-4-oxo-6-deoxy-D-glucose + H2O (R06513, EC 4.2.1.46). Catalysed by dTDP-glucose 4,6-dehydratase: Isova_2414.
(3) dTDP-4-oxo-6-deoxy-D-glucose <=> dTDP-4-dehydro-beta-L-rhamnose (R06514, EC 5.1.3.13). Catalysed by dTDP-4-dehydrorhamnose 3,5-epimerase: Isova_2398.
(4) dTDP-4-dehydro-beta-L-rhamnose <=> dTDP-L-rhamnose. dTDP-L-rhamnose + NADP+ <=> dTDP-4-dehydro-beta-L-rhamnose + NADPH + H+ (R02777, EC 1.1.1.133). Catalysed by dTDP-4-dehydrorhamnose reductase: Isova_2397.

C10-C20 isoprenoid biosynthesis, bacteria (module M00364, complete in this genome):
(1) Dimethylallyl diphosphate + Isopentenyl diphosphate <=> Geranyl diphosphate. Dimethylallyl diphosphate + Isopentenyl diphosphate <=> Diphosphate + Geranyl diphosphate (R01658, EC 2.5.1.1). Catalysed by geranylgeranyl diphosphate synthase, type I: Isova_1810.
(2) Geranyl diphosphate + Isopentenyl diphosphate <=> trans,trans-Farnesyl diphosphate. Geranyl diphosphate + Isopentenyl diphosphate <=> Diphosphate + trans,trans-Farnesyl diphosphate (R02003, EC 2.5.1.10). Catalysed by geranylgeranyl diphosphate synthase, type I: Isova_1810.
(3) trans,trans-Farnesyl diphosphate + Isopentenyl diphosphate <=> Geranylgeranyl diphosphate. trans,trans-Farnesyl diphosphate + Isopentenyl diphosphate <=> Diphosphate + Geranylgeranyl diphosphate (R02061, EC 2.5.1.29). Catalysed by geranylgeranyl diphosphate synthase, type I: Isova_1810.

Cysteine biosynthesis, serine => cysteine (module M00021, complete in this genome):
(1) L-Serine <=> O-Acetyl-L-serine. L-Serine + Acetyl-CoA <=> O-Acetyl-L-serine + CoA (R00586, EC 2.3.1.30). Catalysed by serine O-acetyltransferase: Isova_1081.
(2) O-Acetyl-L-serine + Hydrogen sulfide <=> L-Cysteine. O-Acetyl-L-serine + Hydrogen sulfide <=> L-Cysteine + Acetate (R00897, EC 2.5.1.47). Catalysed by cysteine synthase: Isova_1082.

Heme biosynthesis, plants and bacteria, glutamate => heme (module M00121, partly present):
(1) L-Glutamate <=> L-Glutamyl-tRNA(Glu). tRNA(Glu) + L-Glutamate + ATP <=> L-Glutamyl-tRNA(Glu) + Diphosphate + AMP (R05578, EC 6.1.1.17). Catalysed by glutamyl-tRNA synthetase: Isova_2143.
(2) L-Glutamyl-tRNA(Glu) <=> (S)-4-Amino-5-oxopentanoate. Reaction R04109 (Isova_2857), as in step 1 of module M00846.
(3) (S)-4-Amino-5-oxopentanoate <=> 5-Aminolevulinate. Reaction R02272 (Isova_2863), as in step 2 of module M00846.
(4) 5-Aminolevulinate <=> Porphobilinogen. Reaction R00036 (Isova_2862), as in step 3 of module M00846.
(5) Porphobilinogen <=> Hydroxymethylbilane. Reaction R00084 (Isova_2860), as in step 4 of module M00846.
(6) Hydroxymethylbilane <=> Uroporphyrinogen III. Reaction R03165 (Isova_2224, Isova_2861), as in step 5 of module M00846.
(7) Uroporphyrinogen III <=> Coproporphyrinogen III. Uroporphyrinogen III <=> Coproporphyrinogen III + 4 CO2 (R03197, EC 4.1.1.37). Catalysed by uroporphyrinogen decarboxylase: Isova_2858.
(8) Coproporphyrinogen III <=> Protoporphyrinogen IX. Reaction R03220 or R06895. No gene is listed for this step.
(9) Protoporphyrinogen IX <=> Protoporphyrin. Protoporphyrinogen IX + 3 Oxygen <=> Protoporphyrin + 3 Hydrogen peroxide (R03222, EC 1.3.3.4). Catalysed by protoporphyrinogen/coproporphyrinogen III oxidase: Isova_2859.
(10) Protoporphyrin <=> Heme. Protoporphyrin + Fe2+ <=> Heme + 2 H+ (R00310, EC 4.98.1.1). Catalysed by protoporphyrin/coproporphyrin ferrochelatase: Isova_2453.

Riboflavin biosynthesis, plants and bacteria, GTP => riboflavin/FMN/FAD (module M00125, partly present):
(1) GTP <=> 2,5-Diamino-6-(5-phospho-D-ribosylamino)pyrimidin-4(3H)-one. GTP + 4 H2O <=> Formate + 2,5-Diamino-6-(5-phospho-D-ribosylamino)pyrimidin-4(3H)-one + 2 Orthophosphate (R00425, EC 3.5.4.25). Catalysed by 3,4-dihydroxy 2-butanone 4-phosphate synthase / GTP cyclohydrolase II: Isova_1508.
(2) 2,5-Diamino-6-(5-phospho-D-ribosylamino)pyrimidin-4(3H)-one <=> 5-Amino-6-(5'-phosphoribosylamino)uracil. 2,5-Diamino-6-(5-phospho-D-ribosylamino)pyrimidin-4(3H)-one + H2O <=> 5-Amino-6-(5'-phosphoribosylamino)uracil + Ammonia (R03459, EC 3.5.4.26). Catalysed by diaminohydroxyphosphoribosylaminopyrimidine deaminase / 5-amino-6-(5-phosphoribosylamino)uracil reductase: Isova_1506.
(3) 5-Amino-6-(5'-phosphoribosylamino)uracil <=> 5-Amino-6-(5'-phospho-D-ribitylamino)uracil. 5-Amino-6-(5'-phospho-D-ribitylamino)uracil + NADP+ <=> 5-Amino-6-(5'-phosphoribosylamino)uracil + NADPH + H+ (R03458, EC 1.1.1.193). Catalysed by diaminohydroxyphosphoribosylaminopyrimidine deaminase / 5-amino-6-(5-phosphoribosylamino)uracil reductase: Isova_1506.
(4) 5-Amino-6-(5'-phospho-D-ribitylamino)uracil <=> 5-Amino-6-(1-D-ribitylamino)uracil. Reaction R07280. No gene is listed for this step.
(5) New starting compound: D-Ribulose 5-phosphate <=> L-3,4-Dihydroxybutan-2-one 4-phosphate. D-Ribulose 5-phosphate <=> L-3,4-Dihydroxybutan-2-one 4-phosphate + Formate (R07281, EC 4.1.99.12). Catalysed by 3,4-dihydroxy 2-butanone 4-phosphate synthase / GTP cyclohydrolase II: Isova_1508.
(6) 5-Amino-6-(1-D-ribitylamino)uracil + L-3,4-Dihydroxybutan-2-one 4-phosphate <=> 6,7-Dimethyl-8-(D-ribityl)lumazine. 5-Amino-6-(1-D-ribitylamino)uracil + L-3,4-Dihydroxybutan-2-one 4-phosphate <=> 6,7-Dimethyl-8-(D-ribityl)lumazine + 2 H2O + Orthophosphate (R04457, EC 2.5.1.78). Catalysed by 6,7-dimethyl-8-ribityllumazine synthase: Isova_1509.
(7) 6,7-Dimethyl-8-(D-ribityl)lumazine <=> Riboflavin. 2 6,7-Dimethyl-8-(D-ribityl)lumazine <=> Riboflavin + 5-Amino-6-(1-D-ribitylamino)uracil (R00066, EC 2.5.1.9). Catalysed by riboflavin synthase: Isova_1507.
(8) Riboflavin <=> FMN. ATP + Riboflavin <=> ADP + FMN (R00549, EC 2.7.1.26). Catalysed by riboflavin kinase / FMN adenylyltransferase: Isova_1222.
(9) FMN <=> FAD. ATP + FMN <=> Diphosphate + FAD (R00161, EC 2.7.7.2). Catalysed by riboflavin kinase / FMN adenylyltransferase: Isova_1222.

Lysine biosynthesis, DAP aminotransferase pathway, aspartate => lysine (module M00527, partly present):
(1) L-Aspartate <=> 4-Phospho-L-aspartate. Reaction R00480 (Isova_2719), as in step 1 of module M00018.
(2) 4-Phospho-L-aspartate <=> L-Aspartate 4-semialdehyde. Reaction R02291 (Isova_2718), as in step 2 of module M00018.
(3) L-Aspartate 4-semialdehyde <=> (2S,4S)-4-Hydroxy-2,3,4,5-tetrahydrodipicolinate. L-Aspartate 4-semialdehyde + Pyruvate <=> (2S,4S)-4-Hydroxy-2,3,4,5-tetrahydrodipicolinate + H2O (R10147, EC 4.3.3.7). Catalysed by 4-hydroxy-tetrahydrodipicolinate synthase: Isova_1233, Isova_1902, Isova_2279.
(4) (2S,4S)-4-Hydroxy-2,3,4,5-tetrahydrodipicolinate <=> 2,3,4,5-Tetrahydrodipicolinate. 2,3,4,5-Tetrahydrodipicolinate + NAD+ + H2O <=> (2S,4S)-4-Hydroxy-2,3,4,5-tetrahydrodipicolinate + NADH + H+ (R04198, EC 1.17.1.8). Catalysed by 4-hydroxy-tetrahydrodipicolinate reductase: Isova_1226. Alternatively: 2,3,4,5-Tetrahydrodipicolinate + NADP+ + H2O <=> (2S,4S)-4-Hydroxy-2,3,4,5-tetrahydrodipicolinate + NADPH + H+ (R04199, EC 1.17.1.8). Catalysed by 4-hydroxy-tetrahydrodipicolinate reductase: Isova_1226.
(5) 2,3,4,5-Tetrahydrodipicolinate <=> LL-2,6-Diaminoheptanedioate. Reaction R07613. No gene is listed for this step.
(6) LL-2,6-Diaminoheptanedioate <=> meso-2,6-Diaminoheptanedioate (R02735, EC 5.1.1.7). Catalysed by diaminopimelate epimerase: Isova_1258.
(7) meso-2,6-Diaminoheptanedioate <=> L-Lysine. meso-2,6-Diaminoheptanedioate <=> L-Lysine + CO2 (R00451, EC 4.1.1.20). Catalysed by diaminopimelate decarboxylase: Isova_2318.

Menaquinone biosynthesis, chorismate (+ polyprenyl-PP) => menaquinol (module M00116, partly present):
(1) Chorismate <=> Isochorismate (R01717, EC 5.4.4.2). Catalysed by menaquinone-specific isochorismate synthase: Isova_0577.
(2) Isochorismate <=> 2-Succinyl-5-enolpyruvyl-6-hydroxy-3-cyclohexene-1-carboxylate. Isochorismate + 2-Oxoglutarate <=> 2-Succinyl-5-enolpyruvyl-6-hydroxy-3-cyclohexene-1-carboxylate + CO2 (R08165, EC 2.2.1.9). Catalysed by 2-succinyl-5-enolpyruvyl-6-hydroxy-3-cyclohexene-1-carboxylate synthase: Isova_0575.
(3) 2-Succinyl-5-enolpyruvyl-6-hydroxy-3-cyclohexene-1-carboxylate <=> (1R,6R)-6-Hydroxy-2-succinylcyclohexa-2,4-diene-1-carboxylate. Reaction R08166. No gene is listed for this step.
(4) (1R,6R)-6-Hydroxy-2-succinylcyclohexa-2,4-diene-1-carboxylate <=> 2-Succinylbenzoate. 2-Succinylbenzoate + H2O <=> (1R,6R)-6-Hydroxy-2-succinylcyclohexa-2,4-diene-1-carboxylate (R04031, EC 4.2.1.113). Catalysed by o-succinylbenzoate synthase: Isova_0574.
(5) 2-Succinylbenzoate <=> 2-Succinylbenzoyl-CoA. ATP + 2-Succinylbenzoate + CoA <=> AMP + Diphosphate + 2-Succinylbenzoyl-CoA (R04030, EC 6.2.1.26). Catalysed by o-succinylbenzoate---CoA ligase: Isova_0570.
(6) 2-Succinylbenzoyl-CoA <=> 1,4-Dihydroxy-2-naphthoyl-CoA. 2-Succinylbenzoyl-CoA <=> 1,4-Dihydroxy-2-naphthoyl-CoA + H2O (R07263, EC 4.1.3.36). Catalysed by naphthoate synthase: Isova_0571.
(7) 1,4-Dihydroxy-2-naphthoyl-CoA <=> 1,4-Dihydroxy-2-naphthoate. Reaction R07262. No gene is listed for this step.
(8) 1,4-Dihydroxy-2-naphthoate + all-trans-Polyprenyl diphosphate <=> Demethylmenaquinol. all-trans-Polyprenyl diphosphate + 1,4-Dihydroxy-2-naphthoate <=> Demethylmenaquinol + Diphosphate + CO2 (R10757, EC 2.5.1.74). Catalysed by 1,4-dihydroxy-2-naphthoate polyprenyltransferase: Isova_0569.
(9) Demethylmenaquinol <=> Menaquinol. Demethylmenaquinol + S-Adenosyl-L-methionine <=> Menaquinol + S-Adenosyl-L-homocysteine (R09736, EC 2.1.1.163). Catalysed by demethylmenaquinone methyltransferase / 2-methoxy-6-polyprenyl-1,4-benzoquinol methylase: Isova_0578.

Tryptophan biosynthesis, chorismate => tryptophan (module M00023, partly present):
(1) Chorismate <=> Anthranilate. Chorismate + Ammonia <=> Anthranilate + Pyruvate + H2O (R00985, EC 4.1.3.27). Catalysed by anthranilate synthase component I: Isova_1457. Alternatively: Chorismate + L-Glutamine <=> Anthranilate + Pyruvate + L-Glutamate (R00986, EC 4.1.3.27). Catalysed by anthranilate synthase component I: Isova_1457.
(2) Anthranilate <=> N-(5-Phospho-D-ribosyl)anthranilate. N-(5-Phospho-D-ribosyl)anthranilate + Diphosphate <=> Anthranilate + 5-Phospho-alpha-D-ribose 1-diphosphate (R01073, EC 2.4.2.18). Catalysed by anthranilate phosphoribosyltransferase: Isova_1821.
(3) N-(5-Phospho-D-ribosyl)anthranilate <=> 1-(2-Carboxyphenylamino)-1-deoxy-D-ribulose 5-phosphate (R03509, EC 5.3.1.24). Catalysed by phosphoribosyl isomerase A: Isova_1318.
(4) 1-(2-Carboxyphenylamino)-1-deoxy-D-ribulose 5-phosphate <=> Indoleglycerol phosphate. 1-(2-Carboxyphenylamino)-1-deoxy-D-ribulose 5-phosphate <=> Indoleglycerol phosphate + CO2 + H2O (R03508, EC 4.1.1.48). Catalysed by indole-3-glycerol phosphate synthase: Isova_1460.
(5) Indoleglycerol phosphate <=> L-Tryptophan. L-Serine + Indoleglycerol phosphate <=> L-Tryptophan + D-Glyceraldehyde 3-phosphate + H2O (R02722, EC 4.2.1.20). Catalysed by tryptophan synthase alpha chain: Isova_1462; tryptophan synthase beta chain: Isova_1461.

Shikimate pathway, phosphoenolpyruvate + erythrose-4P => chorismate (module M00022, partly present):
(1) Phosphoenolpyruvate + D-Erythrose 4-phosphate <=> 2-Dehydro-3-deoxy-D-arabino-heptonate 7-phosphate. Phosphoenolpyruvate + D-Erythrose 4-phosphate + H2O <=> 2-Dehydro-3-deoxy-D-arabino-heptonate 7-phosphate + Orthophosphate (R01826, EC 2.5.1.54). Catalysed by 3-deoxy-7-phosphoheptulonate synthase: Isova_1813, Isova_2710.
(2) 2-Dehydro-3-deoxy-D-arabino-heptonate 7-phosphate <=> 3-Dehydroquinate. Reaction R03083. No gene is listed for this step.
(3) 3-Dehydroquinate <=> 3-Dehydroshikimate. 3-Dehydroquinate <=> 3-Dehydroshikimate + H2O (R03084, EC 4.2.1.10). Catalysed by 3-dehydroquinate dehydratase II: Isova_1615.
(4) 3-Dehydroshikimate <=> Shikimate. Reaction R02413. No gene is listed for this step.
(5) Shikimate <=> Shikimate 3-phosphate. ATP + Shikimate <=> ADP + Shikimate 3-phosphate (R02412, EC 2.7.1.71). Catalysed by shikimate kinase: Isova_1623.
(6) Shikimate 3-phosphate <=> 5-O-(1-Carboxyvinyl)-3-phosphoshikimate. Phosphoenolpyruvate + Shikimate 3-phosphate <=> Orthophosphate + 5-O-(1-Carboxyvinyl)-3-phosphoshikimate (R03460, EC 2.5.1.19). Catalysed by 3-phosphoshikimate 1-carboxyvinyltransferase: Isova_2340.
(7) 5-O-(1-Carboxyvinyl)-3-phosphoshikimate <=> Chorismate. 5-O-(1-Carboxyvinyl)-3-phosphoshikimate <=> Chorismate + Orthophosphate (R01714, EC 4.2.3.5). Catalysed by chorismate synthase: Isova_1624.

Trehalose biosynthesis, D-glucose-1P => trehalose (module M00565, partly present):
(1) D-Glucose 1-phosphate <=> ADP-glucose. ATP + D-Glucose 1-phosphate <=> Diphosphate + ADP-glucose (R00948, EC 2.7.7.27). Catalysed by glucose-1-phosphate adenylyltransferase: Isova_1386.
(2) ADP-glucose <=> Amylose. Reaction R02421. No gene is listed for this step.
(3) Amylose <=> Starch (R02110, EC 2.4.1.18). Catalysed by 1,4-alpha-glucan branching enzyme: Isova_2246.
(4) Starch <=> Maltodextrin. Starch + n H2O <=> (n+1) Maltodextrin (R11261, EC 3.2.1.68). Catalysed by isoamylase: Isova_1748, Isova_2240.
(5) Maltodextrin <=> 1-alpha-D-[(1->4)-alpha-D-Glucosyl](n-1)-alpha-D-glucopyranoside (R01824, EC 5.4.99.15). Catalysed by (1->4)-alpha-D-glucan 1-alpha-D-glucosylmutase: Isova_2027.
(6) 1-alpha-D-[(1->4)-alpha-D-Glucosyl](n-1)-alpha-D-glucopyranoside <=> alpha,alpha-Trehalose. 1-alpha-D-[(1->4)-alpha-D-Glucosyl](n-1)-alpha-D-glucopyranoside + H2O <=> alpha,alpha-Trehalose + Maltodextrin (R11256, EC 3.2.1.141). Catalysed by maltooligosyltrehalose trehalohydrolase: Isova_2028.

Phenylalanine biosynthesis, chorismate => phenylpyruvate => phenylalanine (module M00024, partly present):
(1) Chorismate <=> Prephenate (R01715, EC 5.4.99.5). Catalysed by chorismate mutase: Isova_1097.
(2) Prephenate <=> Phenylpyruvate. Prephenate <=> Phenylpyruvate + H2O + CO2 (R01373, EC 4.2.1.51). Catalysed by prephenate dehydratase: Isova_0937.
(3) Phenylpyruvate <=> L-Phenylalanine. L-Phenylalanine + 2-Oxoglutarate <=> Phenylpyruvate + L-Glutamate (R00694, EC 2.6.1.9). Catalysed by histidinol-phosphate aminotransferase: Isova_0244, Isova_1314.

Further reactions:
* OPC8-CoA <=> trans-2-Enoyl-OPC8-CoA. OPC8-CoA + FAD <=> trans-2-Enoyl-OPC8-CoA + FADH2 (R07888, EC 1.3.3.6). Catalysed by acyl-CoA oxidase: Isova_0336.
* 3-Oxo-OPC8-CoA <=> OPC6-CoA. OPC6-CoA + Acetyl-CoA <=> CoA + 3-Oxo-OPC8-CoA (R07891, EC 2.3.1.16). Catalysed by acetyl-CoA acyltransferase: Isova_1759.
* OPC6-CoA <=> trans-2-Enoyl-OPC6-CoA. OPC6-CoA + FAD <=> trans-2-Enoyl-OPC6-CoA + FADH2 (R07892, EC 1.3.3.6). Catalysed by acyl-CoA oxidase: Isova_0336.
* 3-Oxo-OPC6-CoA <=> OPC4-CoA. OPC4-CoA + Acetyl-CoA <=> CoA + 3-Oxo-OPC6-CoA (R07895, EC 2.3.1.16). Catalysed by acetyl-CoA acyltransferase: Isova_1759.
* OPC4-CoA <=> trans-2-Enoyl-OPC4-CoA. OPC4-CoA + FAD <=> trans-2-Enoyl-OPC4-CoA + FADH2 (R07896, EC 1.3.3.6). Catalysed by acyl-CoA oxidase: Isova_0336.
* 3-Oxo-OPC4-CoA <=> (+)-7-Isojasmonic acid CoA. (+)-7-Isojasmonic acid CoA + Acetyl-CoA <=> CoA + 3-Oxo-OPC4-CoA (R07899, EC 2.3.1.16). Catalysed by acetyl-CoA acyltransferase: Isova_1759.
* Acetyl-CoA <=> Acetoacetyl-CoA. 2 Acetyl-CoA <=> CoA + Acetoacetyl-CoA (R00238, EC 2.3.1.16, 2.3.1.9). Catalysed by acetyl-CoA C-acetyltransferase: Isova_0334, Isova_0892; acetyl-CoA acyltransferase: Isova_1759.
* 2-Phosphoglycolate <=> Glycolate. 2-Phosphoglycolate + H2O <=> Glycolate + Orthophosphate (R01334, EC 3.1.3.18). Catalysed by phosphoglycolate phosphatase: Isova_0451.
* Hydrogen peroxide <=> Oxygen. 2 Hydrogen peroxide <=> Oxygen + 2 H2O (R00009, EC 1.11.1.6). Catalysed by catalase: Isova_1323.
* Glyoxylate + L-Glutamate <=> 2-Oxoglutarate + Glycine. Glycine + 2-Oxoglutarate <=> Glyoxylate + L-Glutamate (R00372, EC 2.6.1.-). Catalysed by 2-aminoadipate transaminase: Isova_3012.
* Glycine <=> L-Serine. 5,10-Methylenetetrahydrofolate + Glycine + H2O <=> Tetrahydrofolate + L-Serine (R00945, EC 2.1.2.1). Catalysed by glycine hydroxymethyltransferase: Isova_0804.
* Glycine <=> Ammonia. Glycine + Tetrahydrofolate + NAD+ <=> 5,10-Methylenetetrahydrofolate + Ammonia + CO2 + NADH + H+ (R01221, EC 1.4.1.27). Catalysed by glycine cleavage system P protein (glycine dehydrogenase): Isova_0055; dihydrolipoyl dehydrogenase: Isova_2133; glycine cleavage system T protein (aminomethyltransferase): Isova_0056; glycine cleavage system H protein: Isova_0057.
* 2-Methoxy-6-all-trans-polyprenyl-1,4-benzoquinol <=> 5-Methoxy-2-methyl-3-(all-trans-polyprenyl)benzene-1,4-diol. S-Adenosyl-L-methionine + 2-Methoxy-6-all-trans-polyprenyl-1,4-benzoquinol <=> S-Adenosyl-L-homocysteine + 5-Methoxy-2-methyl-3-(all-trans-polyprenyl)benzene-1,4-diol (R09737, EC 2.1.1.201). Catalysed by demethylmenaquinone methyltransferase / 2-methoxy-6-polyprenyl-1,4-benzoquinol methylase: Isova_0578.
* D-Fructose 6-phosphate <=> D-Mannose 6-phosphate. D-Mannose 6-phosphate <=> D-Fructose 6-phosphate (R00772, EC 5.3.1.8). Catalysed by mannose-6-phosphate isomerase: Isova_2384.
* D-Mannose 6-phosphate <=> D-Mannose 1-phosphate (R01818, EC 5.4.2.8). Catalysed by phosphomannomutase: Isova_0976, Isova_2383.
* D-Mannose 1-phosphate <=> GDP-mannose. GTP + D-Mannose 1-phosphate <=> Diphosphate + GDP-mannose (R00885, EC 2.7.7.13). Catalysed by mannose-1-phosphate guanylyltransferase: Isova_0962.
* L-Galactose <=> L-Galactono-1,4-lactone. L-Galactose + NAD+ <=> L-Galactono-1,4-lactone + NADH + H+ (R07675, EC 1.1.1.122). Catalysed by D-threo-aldose 1-dehydrogenase: Isova_0371.
* Anthraniloyl-CoA <=> 2-Methylquinolin-4-ol. Anthraniloyl-CoA + 2 Malonyl-CoA <=> 2-Methylquinolin-4-ol + 3 CO2 + 3 CoA (R12049, EC 2.3.1.-). Catalysed by acyl carrier protein: Isova_1920.
* Indoleglycerol phosphate <=> Indole. Indoleglycerol phosphate <=> Indole + D-Glyceraldehyde 3-phosphate (R02340, EC 4.2.1.20). Catalysed by tryptophan synthase alpha chain: Isova_1462; tryptophan synthase beta chain: Isova_1461.
* L-Methionine <=> S-Adenosyl-L-methionine. Orthophosphate + Diphosphate + S-Adenosyl-L-methionine <=> ATP + L-Methionine + H2O (R00177, EC 2.5.1.6). Catalysed by S-adenosylmethionine synthetase: Isova_1599.
* Fe-coproporphyrin III <=> Heme. Fe-coproporphyrin III + 2 Hydrogen peroxide <=> Heme + 2 CO2 + 4 H2O (R11522, EC 1.3.98.5). Catalysed by hydrogen peroxide-dependent heme synthase: Isova_2452.
* L-Arogenate <=> L-Phenylalanine. L-Arogenate <=> L-Phenylalanine + H2O + CO2 (R00691, EC 4.2.1.51). Catalysed by prephenate dehydratase: Isova_0937.
* L-Lysine <=> Cadaverine. L-Lysine <=> Cadaverine + CO2 (R00462, EC 4.1.1.18). Catalysed by lysine decarboxylase: Isova_0622.
* Cadaverine => N-Hydroxycadaverine. Cadaverine + FADH2 + Oxygen <=> N-Hydroxycadaverine + FAD + H2O (R13598, EC 1.14.13.-). Catalysed by putrescine/cadaverine/1,3-diaminopropane N-hydroxylase: Isova_0623.
* trans,trans-Farnesyl diphosphate <=> di-trans,poly-cis-Undecaprenyl diphosphate. trans,trans-Farnesyl diphosphate + 8 Isopentenyl diphosphate <=> di-trans,poly-cis-Undecaprenyl diphosphate + 8 Diphosphate (R06447, EC 2.5.1.31). Catalysed by undecaprenyl diphosphate synthase: Isova_1968.
* Acyl-carrier protein + Malonyl-CoA <=> Malonyl-[acyl-carrier protein]. Malonyl-CoA + Acyl-carrier protein <=> CoA + Malonyl-[acyl-carrier protein] (R01626, EC 2.3.1.39). Catalysed by [acyl-carrier-protein] S-malonyltransferase: Isova_1918.
* Ultra-long-chain mono-unsaturated trans-2-enoyl-[acyl-carrier protein] <=> Ultra-long-chain mono-unsaturated acyl-[acyl-carrier protein]. Ultra-long-chain mono-unsaturated acyl-[acyl-carrier protein] + NAD+ <=> Ultra-long-chain mono-unsaturated trans-2-enoyl-[acyl-carrier protein] + NADH + H+ (R13269, EC 1.3.1.118). Catalysed by meromycolic acid enoyl-[acyl-carrier protein] reductase: Isova_1381.
* Ultra-long-chain di-unsaturated trans-2-enoyl-[acyl-carrier protein] <=> Ultra-long-chain di-unsaturated acyl-[acyl-carrier protein]. Ultra-long-chain di-unsaturated acyl-[acyl-carrier protein] + NAD+ <=> Ultra-long-chain di-unsaturated trans-2-enoyl-[acyl-carrier protein] + NADH + H+ (R13273, EC 1.3.1.118). Catalysed by meromycolic acid enoyl-[acyl-carrier protein] reductase: Isova_1381.
* Acetyl-CoA <=> Malonyl-CoA. ATP + Acetyl-CoA + HCO3- <=> ADP + Orthophosphate + Malonyl-CoA (R00742, EC 6.4.1.2). Catalysed by acetyl-CoA/propionyl-CoA/long-chain acyl-CoA carboxylase, biotin carboxylase, biotin carboxyl carrier protein: Isova_0982.
* Acetate <=> Acetyl-CoA. ATP + Acetate + CoA <=> AMP + Diphosphate + Acetyl-CoA (R00235, EC 6.2.1.1). Catalysed by acetyl-CoA synthetase: Isova_0381.
